Transport, extracellular in Enterococcus faecalis RMC1 (part 1 of 2)
Subsystem of AGORA2 Enterococcus faecalis RMC1, a genome-scale metabolic model of Enterococcus faecalis RMC1, version 2.01. It holds 177 reactions and 198 genes.

- 1,5-Diaminopentane [cytosol] -> 1,5-Diaminopentane [extracellular space]. 1,5-Diaminopentane (cadaverine) export, no gene assigned.
- 2-Oxobutanoate [extracellular space] + H+ [extracellular space] <-> 2-Oxobutanoate [cytosol] + H+ [cytosol]. 2-Oxobutanoate transport via proton symport, reversible, no gene assigned.
- 4-Aminobenzoate [extracellular space] + H+ [extracellular space] -> 4-Aminobenzoate [cytosol] + H+ [cytosol]. 4-aminobenzoic acid transport via proton symport, no gene assigned.
- 5-Fluorouracil [extracellular space] <-> 5-Fluorouracil [cytosol]. 5-Fluorouracil transport via Faciliated Diffusion, no gene assigned.
- Acetaldehyde [extracellular space] <-> Acetaldehyde [cytosol]. Acetaldehyde Reversible Transport, no gene assigned.
- N-acetyl-D-glucosamine [extracellular space] + H+ [extracellular space] -> N-acetyl-D-glucosamine [cytosol] + H+ [cytosol]. N-acetylglucosamine transport via proton symport irreversible, no gene assigned.
- N-acetyl-D-glucosamine [extracellular space] + Phosphoenolpyruvate [cytosol] -> N-acetyl-D-glucosamine 6-phosphate(2-) [cytosol] + Pyruvate [cytosol]. N-Acetyl-D-glucosamine transport via PEP:Pyr PTS (EC 2.7.1.69), encoded by unknown gene and (WO5_RS06930 or WO5_RS12075 or WO5_RS06925) and (WO5_RS06930 or WO5_RS06925 or WO5_RS12075) and WO5_RS07715.
- H+ [extracellular space] + Pyruvate [extracellular space] <-> H+ [cytosol] + Pyruvate [cytosol]. Transport of Pyruvate Reversible via Proton Symport, no gene assigned.
- (R)-Acetoin [extracellular space] <-> (R)-Acetoin [cytosol]. R acetoin diffusion, no gene assigned.
- Acetate [extracellular space] <-> Acetate [cytosol]. acetate transporter, no gene assigned.
- Adenine [extracellular space] + H+ [extracellular space] -> Adenine [cytosol] + H+ [cytosol]. adenine transport in via proton symport, no gene assigned.
- Adenosine [extracellular space] + H+ [extracellular space] <-> Adenosine [cytosol] + H+ [cytosol]. Adenosine Transport Cnt3, no gene assigned.
- Adenosylcobalamin [extracellular space] + ATP [cytosol] + H2O [cytosol] -> Adenosylcobalamin [cytosol] + ADP [cytosol] + H+ [cytosol] + phosphate [cytosol]. Adenosylcobalamin transport via ABC system, encoded by 1169299.3.1668_56.peg or 1169299.3.1669_55.peg.
- L-alanyl-L-aspartate [extracellular space] + ATP [cytosol] + H2O [cytosol] -> ADP [cytosol] + L-alanyl-L-aspartate [cytosol] + H+ [cytosol] + phosphate [cytosol]. L-alanyl-L-aspartate transport via ABC system, encoded by (WO5_RS08610 or WO5_RS18930) or (WO5_RS18920 or WO5_RS08600) or (WO5_RS18935 or WO5_RS08605) or (WO5_RS18800 or WO5_RS08585 or WO5_RS08170 or WO5_RS05720 or WO5_RS18605 or WO5_RS17170 or WO5_RS12060 or WO5_RS13405 or WO5_RS04460 or WO5_RS07095 or WO5_RS18915 or WO5_RS07090 or WO5_RS05405).
- L-alanyl-L-glutamine [extracellular space] + ATP [cytosol] + H2O [cytosol] -> ADP [cytosol] + L-alanyl-L-glutamine [cytosol] + H+ [cytosol] + phosphate [cytosol]. L-alanyl-L-glutamine transport via ABC system, encoded by (WO5_RS08610 or WO5_RS18930) or (WO5_RS08600 or WO5_RS18920) or (WO5_RS08605 or WO5_RS18935) or (WO5_RS05405 or WO5_RS07090 or WO5_RS18915 or WO5_RS04460 or WO5_RS07095 or WO5_RS13405 or WO5_RS12060 or WO5_RS17170 or WO5_RS18605 or WO5_RS05720 or WO5_RS08170 or WO5_RS18800 or WO5_RS08585).
- L-alanyl-L-glutamate [extracellular space] + ATP [cytosol] + H2O [cytosol] -> ADP [cytosol] + L-alanyl-L-glutamate [cytosol] + H+ [cytosol] + phosphate [cytosol]. L-alanyl-L-glutamate transport via ABC system, encoded by (WO5_RS18930 or WO5_RS08610) or (WO5_RS18920 or WO5_RS08600) or (WO5_RS18935 or WO5_RS08605) or (WO5_RS05405 or WO5_RS07090 or WO5_RS18915 or WO5_RS04460 or WO5_RS07095 or WO5_RS12060 or WO5_RS13405 or WO5_RS17170 or WO5_RS18605 or WO5_RS05720 or WO5_RS08170 or WO5_RS08585 or WO5_RS18800).
- L-alanylglycine [extracellular space] + ATP [cytosol] + H2O [cytosol] -> ADP [cytosol] + L-alanylglycine [cytosol] + H+ [cytosol] + phosphate [cytosol]. L-alanylglycine transport via ABC system, encoded by (WO5_RS08610 or WO5_RS18930) or (WO5_RS18920 or WO5_RS08600) or (WO5_RS18935 or WO5_RS08605) or (WO5_RS13405 or WO5_RS12060 or WO5_RS04460 or WO5_RS07095 or WO5_RS18915 or WO5_RS07090 or WO5_RS05405 or WO5_RS18800 or WO5_RS08585 or WO5_RS08170 or WO5_RS05720 or WO5_RS18605 or WO5_RS17170).
- L-alanyl-L-histidine [extracellular space] + ATP [cytosol] + H2O [cytosol] -> ADP [cytosol] + L-alanyl-L-histidine [cytosol] + H+ [cytosol] + phosphate [cytosol]. L-alanyl-L-histidine transport via ABC system, encoded by (WO5_RS18930 or WO5_RS08610) or (WO5_RS08600 or WO5_RS18920) or (WO5_RS08605 or WO5_RS18935) or (WO5_RS05405 or WO5_RS07090 or WO5_RS18915 or WO5_RS04460 or WO5_RS07095 or WO5_RS13405 or WO5_RS12060 or WO5_RS17170 or WO5_RS18605 or WO5_RS05720 or WO5_RS08170 or WO5_RS08585 or WO5_RS18800).
- L-alanyl-L-leucine [extracellular space] + ATP [cytosol] + H2O [cytosol] -> ADP [cytosol] + L-alanyl-L-leucine [cytosol] + H+ [cytosol] + phosphate [cytosol]. L-alanyl-L-leucine transport via ABC system, encoded by (WO5_RS08610 or WO5_RS18930) or (WO5_RS18920 or WO5_RS08600) or (WO5_RS08605 or WO5_RS18935) or (WO5_RS13405 or WO5_RS12060 or WO5_RS18915 or WO5_RS07095 or WO5_RS04460 or WO5_RS07090 or WO5_RS05405 or WO5_RS18800 or WO5_RS08585 or WO5_RS05720 or WO5_RS08170 or WO5_RS17170 or WO5_RS18605).
- L-alanine [extracellular space] <-> L-alanine [cytosol]. Transport of Alanine via Pat4, encoded by 1169299.3.1144.peg.
- L-alanyl-L-threonine [extracellular space] + ATP [cytosol] + H2O [cytosol] -> ADP [cytosol] + L-alanyl-L-threonine [cytosol] + H+ [cytosol] + phosphate [cytosol]. L-alanyl-L-threonine transport via ABC system, encoded by (WO5_RS18930 or WO5_RS08610) or (WO5_RS18920 or WO5_RS08600) or (WO5_RS18935 or WO5_RS08605) or (WO5_RS07090 or WO5_RS05405 or WO5_RS12060 or WO5_RS13405 or WO5_RS18915 or WO5_RS07095 or WO5_RS04460 or WO5_RS05720 or WO5_RS08170 or WO5_RS17170 or WO5_RS18605 or WO5_RS08585 or WO5_RS18800).
- Allantoin [extracellular space] + H+ [extracellular space] <-> Allantoin [cytosol] + H+ [cytosol]. Allatoin transport in via proton symport, encoded by WO5_RS19675 or WO5_RS18400.
- Arbutin [extracellular space] + Phosphoenolpyruvate [cytosol] -> Arbutin 6-phosphate [cytosol] + Pyruvate [cytosol]. arbutin transport via PEP:Pyr PTS, encoded by unknown gene and (WO5_RS05835 or WO5_RS12530 or WO5_RS16590) and (WO5_RS05835 or WO5_RS12530 or WO5_RS16590) and (WO5_RS05835 or WO5_RS16590 or WO5_RS12530) and WO5_RS07715.
- L-arabinose [extracellular space] + ATP [cytosol] + H2O [cytosol] -> ADP [cytosol] + L-arabinose [cytosol] + H+ [cytosol] + phosphate [cytosol]. L-arabinose transport via ABC system (EC 3.6.3.17), encoded by (WO5_RS15360 and WO5_RS15355 and WO5_RS15365) or WO5_RS08740.
- L-arginine [extracellular space] + ATP [cytosol] + H2O [cytosol] -> ADP [cytosol] + L-arginine [cytosol] + H+ [cytosol] + phosphate [cytosol]. L-arginine transport via ABC system (EC 3.6.3.21), encoded by 1169299.3.860_30.peg.
- L-arginine [extracellular space] + Ornithine [cytosol] <-> L-arginine [cytosol] + Ornithine [extracellular space]. Y+Lat2 Utilized Transport, encoded by 1169299.3.153.peg.
- L-arginine [extracellular space] + H+ [extracellular space] -> L-arginine [cytosol] + H+ [cytosol]. L arginine transport in via proton symport, no gene assigned.
- Arsenobetaine [extracellular space] + ATP [cytosol] + H2O [cytosol] -> ADP [cytosol] + Arsenobetaine [cytosol] + H+ [cytosol] + phosphate [cytosol]. arsenobetaine transport in via ABC system, encoded by WO5_RS16780 and WO5_RS16785 and WO5_RS16785.
- L-asparagine [extracellular space] + H+ [extracellular space] <-> L-asparagine [cytosol] + H+ [cytosol]. L-asparagine reversible transport via proton symport, no gene assigned.
- L-aspartate [extracellular space] + H+ [extracellular space] <-> L-aspartate [cytosol] + H+ [cytosol]. L-aspartate reversible transport via proton symport, no gene assigned.
- calcium(2+) [extracellular space] + H+ [cytosol] -> calcium(2+) [cytosol] + H+ [extracellular space]. Calcium transport via proton antiport, irreversible, no gene assigned.
- ATP [cytosol] + Cob(I)alamin [extracellular space] + H2O [cytosol] -> ADP [cytosol] + Cob(I)alamin [cytosol] + H+ [cytosol] + phosphate [cytosol]. Cob(1)alamin transport via ABC system (EC 3.6.3.33), encoded by unknown gene and WO5_RS12675 and WO5_RS12680 and WO5_RS12685.
- ATP [cytosol] + Cob(II)alamin [extracellular space] + H2O [cytosol] -> ADP [cytosol] + Cob(II)alamin [cytosol] + H+ [cytosol] + phosphate [cytosol]. Cob(II)alamin transport via ABC system, encoded by WO5_RS12675 and WO5_RS12680 and WO5_RS12685.
- ATP [cytosol] + Cadmium [cytosol] + H2O [cytosol] -> ADP [cytosol] + Cadmium [extracellular space] + H+ [cytosol] + phosphate [cytosol]. cadmium transport out via ABC system (EC 3.6.3.3, 3.6.3.46), encoded by WO5_RS11490 or WO5_RS07940 or WO5_RS05970 or WO5_RS16710 or WO5_RS08430.
- cellobiose [extracellular space] + Phosphoenolpyruvate [cytosol] -> 6-Phospho-beta-D-glucosyl-(1,4)-D-glucose [cytosol] + Pyruvate [cytosol]. cellobiose transport via PEPPyr PTS, encoded by ((WO5_RS12165 or WO5_RS09420 or WO5_RS13575 or WO5_RS06695 or WO5_RS05945 or WO5_RS10315 or WO5_RS09390 or WO5_RS08250) and WO5_RS09415) or (WO5_RS10310 or WO5_RS09385 or WO5_RS13300 or WO5_RS09410).
- ATP [cytosol] + L-cysteinylglycine [extracellular space] + H2O [cytosol] -> ADP [cytosol] + L-cysteinylglycine [cytosol] + H+ [cytosol] + phosphate [cytosol]. L-cysteinylglycine transport via ABC system, encoded by (WO5_RS08610 or WO5_RS18930) or (WO5_RS18920 or WO5_RS08600) or (WO5_RS08605 or WO5_RS18935) or (WO5_RS18800 or WO5_RS08585 or WO5_RS17170 or WO5_RS18605 or WO5_RS05720 or WO5_RS08170 or WO5_RS18915 or WO5_RS07095 or WO5_RS04460 or WO5_RS13405 or WO5_RS12060 or WO5_RS05405 or WO5_RS07090).
- ATP [cytosol] + Choline [extracellular space] + H2O [cytosol] -> ADP [cytosol] + Choline [cytosol] + H+ [cytosol] + phosphate [cytosol]. choline transport via ABC system, encoded by WO5_RS08385 and WO5_RS08375 and WO5_RS08380 and WO5_RS08390.
- ATP [cytosol] + Choline sulfate [extracellular space] + H2O [cytosol] -> ADP [cytosol] + Choline sulfate [cytosol] + H+ [cytosol] + phosphate [cytosol]. Choline ABC transport, encoded by WO5_RS08385 and WO5_RS08375 and WO5_RS08380 and WO5_RS08390.
- Citrate [extracellular space] + H+ [extracellular space] -> Citrate [cytosol] + H+ [cytosol]. citrate transport in via proton symport, no gene assigned.
- CO2 [extracellular space] <-> CO2 [cytosol]. CO2 Transporter via Diffusion, no gene assigned.
- Co2+ [cytosol] <-> Co2+ [extracellular space]. cobalt transport in/out via permease (no H+), encoded by WO5_RS09260.
- ATP [cytosol] + L-Carnitine [extracellular space] + H2O [cytosol] -> ADP [cytosol] + L-Carnitine [cytosol] + H+ [cytosol] + phosphate [cytosol]. L-carnitine transport via ABC system, encoded by WO5_RS08390 and WO5_RS08375 and WO5_RS08385 and WO5_RS08380.
- cytosine [extracellular space] + H+ [extracellular space] -> cytosine [cytosol] + H+ [cytosol]. cytosine transport in via proton symport, encoded by WO5_RS19675.
- ATP [cytosol] + crotonobetaine [extracellular space] + H2O [cytosol] -> ADP [cytosol] + crotonobetaine [cytosol] + H+ [cytosol] + phosphate [cytosol]. Crotono-betaine ABC transport, encoded by WO5_RS16785 and WO5_RS16785 and WO5_RS16780.
- L-cysteine [extracellular space] + H+ [extracellular space] <-> L-cysteine [cytosol] + H+ [cytosol]. L-cysteine reversible transport via proton symport, no gene assigned.
- ATP [cytosol] + Gemcitabine [extracellular space] + H2O [cytosol] -> ADP [cytosol] + Gemcitabine [cytosol] + H+ [cytosol] + phosphate [cytosol]. Gemcitabine (2,2-difluorodeoxycytidine) Purine nucleoside ABC transporter, encoded by 1169299.3.197_22.peg or 1169299.3.198_22.peg or 1169299.3.199_23.peg or 1169299.3.200_24.peg or 1169299.3.201_25.peg.
- 2,2-Difluorodeoxyuridine [cytosol] -> 2,2-Difluorodeoxyuridine [extracellular space]. 2,2-Difluorodeoxyuridine export, encoded by 1169299.3.197_22.peg or 1169299.3.198_22.peg or 1169299.3.199_23.peg or 1169299.3.200_24.peg or 1169299.3.201_25.peg.
- L-dopa [extracellular space] + Dopamine [cytosol] <-> L-dopa [cytosol] + Dopamine [extracellular space]. L-Dopa/Dopamine antiport, encoded by 1169299.3.603.peg.
- L-dopa [extracellular space] + Dopamine [cytosol] + H+ [cytosol] + Sodium [extracellular space] <-> L-dopa [cytosol] + Dopamine [extracellular space] + H+ [extracellular space] + Sodium [cytosol]. L-Dopa/Dopamine antiport via Na+ and proton, encoded by 1169299.3.604.peg.
- ATP [cytosol] + 2-deoxy-D-ribose [extracellular space] + H2O [cytosol] -> ADP [cytosol] + 2-deoxy-D-ribose [cytosol] + H+ [cytosol] + phosphate [cytosol]. Deoxyribose transport via ABC system, encoded by unknown genes and WO5_RS18215 and unknown gene.
- Ethanolamine [extracellular space] + H+ [extracellular space] -> Ethanolamine [cytosol] + H+ [cytosol]. Ethanolamine transport in via proton symport, encoded by WO5_RS12585.
- Ethanol [extracellular space] + H+ [extracellular space] <-> Ethanol [cytosol] + H+ [cytosol]. ethanol reversible transport via proton symport, no gene assigned.
- 5-Fluorocytosine [extracellular space] <-> 5-Fluorocytosine [cytosol]. 5-fluorocytosine transport via Faciliated Diffusion, no gene assigned.
- ATP [cytosol] + Fe2+ [extracellular space] + H2O [cytosol] -> ADP [cytosol] + Fe2+ [cytosol] + H+ [cytosol] + phosphate [cytosol]. iron (II) transport via ABC system, encoded by WO5_RS06545.
- ATP [cytosol] + Fe3+ [extracellular space] + H2O [cytosol] -> ADP [cytosol] + Fe3+ [cytosol] + H+ [cytosol] + phosphate [cytosol]. iron (III) transport via ABC system (EC 3.6.3.30), no gene assigned.
- ATP [cytosol] + Ferrichrome [extracellular space] + H2O [cytosol] -> ADP [cytosol] + Ferrichrome [cytosol] + H+ [cytosol] + phosphate [cytosol]. Ferrichrome transport via ABC module, encoded by (WO5_RS18810 and (WO5_RS18825 or WO5_RS18820) and WO5_RS18815) or unknown genes and WO5_RS04960).
- ATP [cytosol] + Folate [cytosol] + H2O [cytosol] -> ADP [cytosol] + Folate [extracellular space] + H+ [cytosol] + phosphate [cytosol]. Folate Transport by ABCa11, encoded by 1169299.3.906_25.peg.
- Folate [cytosol] -> Folate [extracellular space]. Folate secretion, no gene assigned.
- Formate [extracellular space] + H+ [extracellular space] <-> Formate [cytosol] + H+ [cytosol]. formate transport in via proton symport, encoded by WO5_RS18745.
- D-Fructose [extracellular space] + Phosphoenolpyruvate [cytosol] -> D-Fructose 1-phosphate [cytosol] + Pyruvate [cytosol]. D-fructose transport via PEP:Pyr PTS, encoded by (WO5_RS15670 or WO5_RS12100 or WO5_RS07745 or WO5_RS12090) and WO5_RS07715 and (WO5_RS12095 or WO5_RS12100 or WO5_RS15670 or WO5_RS07745 or WO5_RS12090) and (WO5_RS07745 or WO5_RS12090 or WO5_RS12100 or WO5_RS15670) and unknown gene.
- D-Fructose [extracellular space] <-> D-Fructose [cytosol]. Transport of D-Fructose via Uniport, no gene assigned.
- galactitol [extracellular space] + Phosphoenolpyruvate [cytosol] -> Galactitol 1-phosphate [cytosol] + Pyruvate [cytosol]. Galactitol transport via PEP:Pyr PTS, encoded by WO5_RS15725 and WO5_RS15720 and WO5_RS07715 and unknown gene and WO5_RS15715.
- ATP [cytosol] + D-Galactose [extracellular space] + H2O [cytosol] -> ADP [cytosol] + D-Galactose [cytosol] + H+ [cytosol] + phosphate [cytosol]. D-galactose transport via ABC system (EC 3.6.3.17), no gene assigned.
- D-Galactose [extracellular space] <-> D-Galactose [cytosol]. Galactose Transport (Uniport), no gene assigned.
- D-Glucosamine [extracellular space] + Phosphoenolpyruvate [cytosol] -> D-Glucosamine 6-phosphate [cytosol] + Pyruvate [cytosol]. D-glucosamine transport via PEP:Pyr PTS, encoded by WO5_RS07715 and unknown gene.
- ATP [cytosol] + gamma-butyrobetaine [extracellular space] + H2O [cytosol] -> ADP [cytosol] + gamma-butyrobetaine [cytosol] + H+ [cytosol] + phosphate [cytosol]. gbbtn[c] ABC transport, encoded by WO5_RS16780 and WO5_RS16785 and WO5_RS16785.
- D-gluconate [extracellular space] + H+ [extracellular space] <-> D-gluconate [cytosol] + H+ [cytosol]. D-gluconate transport via proton symport, reversible, no gene assigned.
- ATP [cytosol] + D-glucose [extracellular space] + H2O [cytosol] -> ADP [cytosol] + D-glucose [cytosol] + H+ [cytosol] + phosphate [cytosol]. D-glucose transport via ABC system (EC 3.6.3.17), encoded by (WO5_RS15365 and WO5_RS15360 and WO5_RS15355) or WO5_RS08740.
- D-glucose [extracellular space] + Phosphoenolpyruvate [cytosol] -> D-Glucose 6-phosphate [cytosol] + Pyruvate [cytosol]. D-glucose transport via PEP:Pyr PTS, encoded by unknown genes and WO5_RS16015) or (unknown gene and WO5_RS16015 and WO5_RS07715 and unknown genes or ((WO5_RS04310 or WO5_RS08835) and (WO5_RS04310 or WO5_RS08835)).
- ATP [cytosol] + L-glutamine [extracellular space] + H2O [cytosol] -> ADP [cytosol] + L-glutamine [cytosol] + H+ [cytosol] + phosphate [cytosol]. L-glutamine transport via ABC system (EC 3.6.3.21), encoded by 1169299.3.1701_24.peg.
- L-glutamate [extracellular space] + H+ [extracellular space] <-> L-glutamate [cytosol] + H+ [cytosol]. L-glutamate transport via proton symport, reversible, encoded by WO5_RS06125.
- ATP [cytosol] + Glycyl-L-asparagine [extracellular space] + H2O [cytosol] -> ADP [cytosol] + Glycyl-L-asparagine [cytosol] + H+ [cytosol] + phosphate [cytosol]. Glycyl-L-asparagine transport via ABC system, encoded by (WO5_RS08610 or WO5_RS18930) or (WO5_RS08600 or WO5_RS18920) or (WO5_RS08605 or WO5_RS18935) or (WO5_RS18800 or WO5_RS08585 or WO5_RS08170 or WO5_RS05720 or WO5_RS18605 or WO5_RS17170 or WO5_RS13405 or WO5_RS12060 or WO5_RS07095 or WO5_RS04460 or WO5_RS18915 or WO5_RS07090 or WO5_RS05405).
- ATP [cytosol] + Glycyl-L-aspartate [extracellular space] + H2O [cytosol] -> ADP [cytosol] + Glycyl-L-aspartate [cytosol] + H+ [cytosol] + phosphate [cytosol]. Glycyl-L-aspartate transport via ABC system, encoded by (WO5_RS18930 or WO5_RS08610) or (WO5_RS08600 or WO5_RS18920) or (WO5_RS18935 or WO5_RS08605) or (WO5_RS17170 or WO5_RS18605 or WO5_RS05720 or WO5_RS08170 or WO5_RS08585 or WO5_RS18800 or WO5_RS05405 or WO5_RS07090 or WO5_RS18915 or WO5_RS04460 or WO5_RS07095 or WO5_RS12060 or WO5_RS13405).
- ATP [cytosol] + glycine betaine [extracellular space] + H2O [cytosol] -> ADP [cytosol] + glycine betaine [cytosol] + H+ [cytosol] + phosphate [cytosol]. Glycine betaine transport via ABC system, encoded by (WO5_RS16780 and WO5_RS16785 and WO5_RS16785) or WO5_RS07495 or WO5_RS07500 or WO5_RS16780.
- ATP [cytosol] + Gly-Cys [extracellular space] + H2O [cytosol] -> ADP [cytosol] + Gly-Cys [cytosol] + H+ [cytosol] + phosphate [cytosol]. Gly-Cys ABC transporter, encoded by (WO5_RS08610 or WO5_RS18930) or (WO5_RS18920 or WO5_RS08600) or (WO5_RS08605 or WO5_RS18935) or (WO5_RS18800 or WO5_RS08585 or WO5_RS05720 or WO5_RS08170 or WO5_RS17170 or WO5_RS18605 or WO5_RS13405 or WO5_RS12060 or WO5_RS18915 or WO5_RS07095 or WO5_RS04460 or WO5_RS07090 or WO5_RS05405).
- Glycerol [cytosol] <-> Glycerol [extracellular space]. Glycerol Transport via Channel, encoded by WO5_RS13920.
- ATP [cytosol] + Glycyl-L-glutamine [extracellular space] + H2O [cytosol] -> ADP [cytosol] + Glycyl-L-glutamine [cytosol] + H+ [cytosol] + phosphate [cytosol]. Glycyl-L-glutamine transport via ABC system, encoded by (WO5_RS18930 or WO5_RS08610) or (WO5_RS08600 or WO5_RS18920) or (WO5_RS08605 or WO5_RS18935) or (WO5_RS18915 or WO5_RS04460 or WO5_RS07095 or WO5_RS12060 or WO5_RS13405 or WO5_RS05405 or WO5_RS07090 or WO5_RS18800 or WO5_RS08585 or WO5_RS17170 or WO5_RS18605 or WO5_RS05720 or WO5_RS08170).
- ATP [cytosol] + Glycyl-L-glutamate [extracellular space] + H2O [cytosol] -> ADP [cytosol] + Glycyl-L-glutamate [cytosol] + H+ [cytosol] + phosphate [cytosol]. Glycyl-L-glutamate transport via ABC system, encoded by (WO5_RS18930 or WO5_RS08610) or (WO5_RS18920 or WO5_RS08600) or (WO5_RS18935 or WO5_RS08605) or (WO5_RS05405 or WO5_RS07090 or WO5_RS18915 or WO5_RS04460 or WO5_RS07095 or WO5_RS12060 or WO5_RS13405 or WO5_RS17170 or WO5_RS18605 or WO5_RS05720 or WO5_RS08170 or WO5_RS08585 or WO5_RS18800).
- Glycylleucine [extracellular space] + H+ [extracellular space] -> Glycylleucine [cytosol] + H+ [cytosol]. Transport of Glycylleucine by the Apical Pept1 Amino Acid Transporters, encoded by (WO5_RS18930 or WO5_RS08610) or (WO5_RS18920 or WO5_RS08600) or (WO5_RS18935 or WO5_RS08605) or (WO5_RS17170 or WO5_RS18605 or WO5_RS05720 or WO5_RS08170 or WO5_RS08585 or WO5_RS18800 or WO5_RS05405 or WO5_RS07090 or WO5_RS18915 or WO5_RS07095 or WO5_RS04460 or WO5_RS12060 or WO5_RS13405).
- ATP [cytosol] + Glycyl-L-methionine [extracellular space] + H2O [cytosol] -> ADP [cytosol] + Glycyl-L-methionine [cytosol] + H+ [cytosol] + phosphate [cytosol]. Glycyl-L-methionine transport via ABC system, encoded by (WO5_RS18930 or WO5_RS08610) or (WO5_RS18920 or WO5_RS08600) or (WO5_RS18935 or WO5_RS08605) or (WO5_RS17170 or WO5_RS18605 or WO5_RS05720 or WO5_RS08170 or WO5_RS18800 or WO5_RS08585 or WO5_RS05405 or WO5_RS07090 or WO5_RS18915 or WO5_RS04460 or WO5_RS07095 or WO5_RS13405 or WO5_RS12060).
- ATP [cytosol] + Glycylphenylalanine [extracellular space] + H2O [cytosol] -> ADP [cytosol] + Glycylphenylalanine [cytosol] + H+ [cytosol] + phosphate [cytosol]. Glycyl-L-phenylalanine transport via ABC system, encoded by (WO5_RS08610 or WO5_RS18930) or (WO5_RS08600 or WO5_RS18920) or (WO5_RS18935 or WO5_RS08605) or (WO5_RS08170 or WO5_RS05720 or WO5_RS18605 or WO5_RS17170 or WO5_RS18800 or WO5_RS08585 or WO5_RS07090 or WO5_RS05405 or WO5_RS13405 or WO5_RS12060 or WO5_RS04460 or WO5_RS07095 or WO5_RS18915).